# Nitrogen metabolism - Dolichospermum sp. DET69
KEGG pathway dot00910
Organism: Dolichospermum sp. DET69 (Prokaryotes > Bacteria > Cyanobacteriota > Dolichospermum)
Derived from the reference map by orthology, which does not show that the pathway is active here.
Only part of this genome's gene assignments is listed here.
Class: Metabolism > Energy metabolism

The biological process of the nitrogen cycle is a complex interplay among different microorganisms catalyzing different reactions, where nitrogen is found in various oxidation states ranging from +5 in nitrate to -3 in ammonia. The core nitrogen cycle involves four reduction pathways and two oxidation pathways. Nitrogen fixation is the process of reducing atmospheric molecular nitrogen to ammonia, a biologically useful reduced form incorporated into amino acids and other vital compounds. The ability of fixing atmospheric nitrogen by the nitrogenase enzyme complex is present in restricted prokaryotes (diazotrophs). The other reduction pathways are assimilatory nitrate reduction and dissimilatory nitrate reduction both for conversion to ammonia, and denitrification. Denitrification is a respiration in which nitrate or nitrite is reduced as a terminal electron acceptor under low oxygen or anoxic conditions, producing gaseous nitrogen compounds (N2, NO and N2O) to the atmosphere. The two oxidation pathways are nitrification and anaerobic ammonium oxidation (anammox). Nitrification is the oxidation of ammonia (NH3) with oxygen into nitrite followed by the oxidation of nitrite into nitrate. The first step is performed by ammonia-oxidizing microorganisms (e.g., Nitrosomonas and Nitrosococcus) and the second step by nitrite-oxidizing microorganisms (e.g., Nitrobacter). Anammox is a biochemical process of oxidizing ammonium (NH4+) into dinitrogen gas (N2) using nitrite as an electron acceptor. It occurs in the anammoxosome, a membrane bound compartment inside the cytoplasm, of anammox bacteria (e.g., Planctomycetes).

Reactions
Nitrogen => Ammonia. 16 ATP + Nitrogen + 8 Reduced ferredoxin + 8 H+ + 16 H2O <=> 16 Orthophosphate + 16 ADP + 8 Oxidized ferredoxin + 2 Ammonia + Hydrogen (R05185, EC 1.18.6.1). Catalysed by nitrogenase molybdenum-iron protein alpha chain: nifD (EZY12_01265).
Ammonia => L-Glutamine. ATP + L-Glutamate + Ammonia <=> ADP + Orthophosphate + L-Glutamine (R00253, EC 6.3.1.2). Catalysed by glutamine synthetase: glnA (EZY12_08750).

Other genes on the map
EZY12_03690: ABC transporter substrate-binding protein [K15576]
ntrB (EZY12_03685): nitrate/nitrite transport system permease protein [K15577]
